One subsystem of GCA_014131695.1 (dienerlab/2026_strain_course), a genome-scale metabolic model of an organism or community that the file does not name: 8 reactions and 3 genes.

1. L-Aspartate:2-oxoglutarate aminotransferase, EC 2.6.1.1, 2.6.1.57, 2.6.1.27
   2-Oxoglutarate + L-Aspartate <-> L-Glutamate + Oxaloacetate  (cytosol)
   Genes: CP036346_1_2566 or CP036346_1_834

2. L-Phenylalanine:2-oxoglutarate aminotransferase, EC 2.6.1.1, 2.6.1.57, 2.6.1.27
   2-Oxoglutarate + L-Phenylalanine <-> L-Glutamate + Phenylpyruvate  (cytosol)
   Genes: CP036346_1_2566 or CP036346_1_834

3. L-Tyrosine:2-oxoglutarate aminotransferase, EC 2.6.1.1, 2.6.1.57, 2.6.1.27
   2-Oxoglutarate + L-Tyrosine <-> L-Glutamate + p-hydroxyphenylpyruvate  (cytosol)
   Genes: CP036346_1_2566 or CP036346_1_834

4. L-Cysteine:2-oxoglutarate aminotransferase, EC 2.6.1.1, 2.6.1.57, 2.6.1.27
   2-Oxoglutarate + L-Cysteine <-> L-Glutamate + Mercaptopyruvate  (cytosol)
   Genes: CP036346_1_2566 or CP036346_1_834

5. L-Cysteate:2-oxoglutarate aminotransferase, EC 2.6.1.1, 2.6.1.57, 2.6.1.27
   2-Oxoglutarate + L-Cysteate <-> L-Glutamate + 3-Sulfopyruvate  (cytosol)
   Genes: CP036346_1_2566 or CP036346_1_834

6. 3-Sulfino-L-alanine:2-oxoglutarate aminotransferase, EC 2.6.1.1, 2.6.1.57, 2.6.1.27
   2-Oxoglutarate + 3-Sulfinoalanine <-> L-Glutamate + 3-Sulfinopyruvate  (cytosol)
   Genes: CP036346_1_2566 or CP036346_1_834

7. L-erythro-4-Hydroxyglutamate:2-oxoglutarate aminotransferase, EC 2.6.1.1, 2.6.1.57, 2.6.1.27
   2-Oxoglutarate + (2S,4R)-2-amino-4-hydroxypentanedioate <-> L-Glutamate + (2R)-2-hydroxy-4-oxopentanedioate  (cytosol)
   Genes: CP036346_1_2566 or CP036346_1_834

8. L-Aspartate ammonia-lyase, EC 3.5.1.38, 3.5.1.2
   L-Aspartate -> NH3 + Fumarate  (cytosol)
   Genes: CP036346_1_1797

Genes: CP036346_1_2566, CP036346_1_834, CP036346_1_1797

Subsystem: L-glutamate degradation II